Xenobiotics metabolism in Helicobacter pylori Puno135
Subsystem of AGORA2 Helicobacter pylori Puno135, a genome-scale metabolic model of Helicobacter pylori Puno135, version 2.01. It holds 18 reactions and 9 genes.
Reactions are grouped by the subsystem they have in other AGORA2 strains.

1. alcophosphamide:NAD+ oxidoreductase
   Aldophosphamide + H+ + NADH <=> Alcophosphamide + NAD+  (cytoplasm)
   Genes: HPPN135_RS05495

2. 2-carboxybenzaldehyde dehydrogenase
   H2O + NAD+ + o-Formylbenzoic acid <=> 2 H+ + NADH + Phthalate  (cytoplasm)
   Genes: WP_000860922.1 or HPPN135_RS05945

3. cis-3-Chloro-2-propene-1-ol:NAD+ oxidoreductase
   cis-3-Chloro-2-propene-1-ol + NAD+ <=> cis-3-Chloroallyl aldehyde + H+ + NADH  (cytoplasm)
   Genes: HPPN135_RS05495

4. 5-deoxy-5-fluorocytidine aminohydrolase
   5-Deoxy-5-fluorocytidine + H2O + H+ <=> 5-Deoxy-5-fluorouridine + Ammonium  (cytoplasm)
   Genes: HPPN135_RS02770

5. formaldehyde:NAD+ oxidoreductase (mycothiol-formylating)
   formaldehyde + Mycothiol + NAD+ <=> H+ + NADH + S-Formylmycothiol  (cytoplasm)
   Genes: WP_000860922.1 or HPPN135_RS05945

6. ATP:guanidinoethyyl-methyl-phosphate phosphotransferase
   ATP + Guanidinoethyl methyl phosphate <=> ADP + H+ + N-Phosphoguanidinoethyl methyl phosphate  (cytoplasm)
   Genes: HPPN135_RS02190

7. Trichloroethanol:NAD+ Oxidoreductase, EC 1.1.1.1
   Chloral Hydrate + H+ + NADH => Trichloroethanol + H2O + NAD+  (cytoplasm)
   Genes: HPPN135_RS05495

8. 4-Hydroxymethylsalicylaldehyde: NAD+ Oxidoreductase
   2-Hydroxy-4-hydroxymethyl-benzaldehyde + H2O + NAD+ <=> 4-Hydroxymethylsalicylate + 2 H+ + NADH  (cytoplasm)
   Genes: HPPN135_RS05945 or WP_000860922.1

9. 1-Hydroxy-2-naphthaldehyde: NAD+ Oxidoreductase
   1-Hydroxy-2-naphthaldehyde + H2O + NAD+ <=> 1-Hydroxy-2-naphthoate + 2 H+ + NADH  (cytoplasm)
   Genes: WP_000860922.1 or HPPN135_RS05945

10. 4-hydroxy-5-phenyltetrahydro-1,3-oxazin-2-one:NAD+ oxidoreductase
   4-Hydroxy-5-phenyltetrahydro-1,3-oxazin-2-one + NAD+ <=> 5-Phenyl-1,3-oxazinane-2,4-dione + H+ + NADH  (cytoplasm)
   Genes: HPPN135_RS05495

11. ATP:5-methyldeoxycytidine-5-phosphate phosphotransferase
   ATP + Deoxy-5-methylcytidylate <=> 5-Methyldeoxycytidine diphosphate + ADP  (cytoplasm)
   Genes: WP_001148049.1

12. 3-Methylsalicylaldehyde: NAD+ Oxidoreductase
   H2O + 2-Hydroxy-3-methylbenzaldehyde + NAD+ <=> 3-Methylsalicylate + 2 H+ + NADH  (cytoplasm)
   Genes: WP_000860922.1 or HPPN135_RS05945

13. 1-Naphthaldehyde: NAD+ Oxidoreductase
   1-Naphthaldehyde + H2O + NAD+ <=> alpha-Naphthoic acid + 2 H+ + NADH  (cytoplasm)
   Genes: HPPN135_RS05945 or WP_000860922.1

14. 2-Naphthaldehyde: NAD+ Oxidoreductase
   2-Naphthaldehyde + H2O + NAD+ <=> beta-Naphthoic acid + 2 H+ + NADH  (cytoplasm)
   Genes: WP_000860922.1 or HPPN135_RS05945

15. 2-phenyl-1,3-propanediol monocarbamate:NAD+ oxidoreductase
   2-Phenyl-1,3-propanediol monocarbamate + NAD+ <=> 3-Carbamoyl-2-phenylpropionaldehyde + H+ + NADH  (cytoplasm)
   Genes: HPPN135_RS05495

16. trans-3-Chloro-2-propene-1-ol:NAD+ oxidoreductase
   NAD+ + trans-3-Chloro-2-propene-1-ol <=> H+ + NADH + trans-3-Chloroallyl aldehyde  (cytoplasm)
   Genes: HPPN135_RS05495

17. 6-thioinosine 5-monophosphate:NAD+ oxidoreductase
   6-Thioinosine 5-monophosphate + H2O + NAD+ <=> 6-Thioxanthine 5-monophosphate + H+ + NADH  (cytoplasm)
   Genes: WP_001221744.1

18. ATP:viomycin O-phosphotransferase
   ATP + Viomycin <=> ADP + H+ + O-Phosphoviomycin  (cytoplasm)
   Genes: HPPN135_RS03360 or WP_001279250.1